# Biosynthesis of cofactors - Pseudoalteromonas aliena (part 1 of 2)
KEGG pathway paln01240
Organism: Pseudoalteromonas aliena (Prokaryotes > Bacteria > other Gammaproteobacteria > Pseudoalteromonas)
Projected from a reference pathway through KEGG orthologs, so not all of it need apply to this organism.
Only part of this genome's gene assignments is listed here.
Class: Pathway map

## Heme biosynthesis, plants and bacteria, glutamate => heme (module M00121, complete in this genome)
1. L-Glutamate => L-Glutamyl-tRNA(Glu). tRNA(Glu) + L-Glutamate + ATP <=> L-Glutamyl-tRNA(Glu) + Diphosphate + AMP (R05578, EC 6.1.1.17). Catalysed by glutamyl-tRNA synthetase: B0W48_04320.
2. L-Glutamyl-tRNA(Glu) => (S)-4-Amino-5-oxopentanoate. L-Glutamyl-tRNA(Glu) + NADPH + H+ <=> (S)-4-Amino-5-oxopentanoate + tRNA(Glu) + NADP+ (R04109, EC 1.2.1.70). Catalysed by glutamyl-tRNA reductase: B0W48_19170.
3. (S)-4-Amino-5-oxopentanoate => 5-Aminolevulinate. 5-Aminolevulinate <=> (S)-4-Amino-5-oxopentanoate (R02272, EC 5.4.3.8). Catalysed by glutamate-1-semialdehyde 2,1-aminomutase: B0W48_03950, B0W48_12450.
4. 5-Aminolevulinate => Porphobilinogen. 2 5-Aminolevulinate <=> Porphobilinogen + 2 H2O (R00036, EC 4.2.1.24). Catalysed by porphobilinogen synthase: B0W48_07655.
5. Porphobilinogen => Hydroxymethylbilane. 4 Porphobilinogen + H2O <=> Hydroxymethylbilane + 4 Ammonia (R00084, EC 2.5.1.61). Catalysed by hydroxymethylbilane synthase: B0W48_08775.
6. Hydroxymethylbilane => Uroporphyrinogen III. Hydroxymethylbilane <=> Uroporphyrinogen III + H2O (R03165, EC 4.2.1.75). Catalysed by uroporphyrinogen III methyltransferase / synthase: B0W48_08780.
7. Uroporphyrinogen III => Coproporphyrinogen III. Uroporphyrinogen III <=> Coproporphyrinogen III + 4 CO2 (R03197, EC 4.1.1.37). Catalysed by uroporphyrinogen decarboxylase: B0W48_07435.
8. Coproporphyrinogen III => Protoporphyrinogen IX. Coproporphyrinogen III + Oxygen <=> Protoporphyrinogen IX + 2 CO2 + 2 H2O (R03220, EC 1.3.3.3). Catalysed by coproporphyrinogen III oxidase: B0W48_08140. Alternatively: Coproporphyrinogen III + 2 S-Adenosyl-L-methionine <=> Protoporphyrinogen IX + 2 CO2 + 2 L-Methionine + 2 5'-Deoxyadenosine (R06895, EC 1.3.98.3). Catalysed by oxygen-independent coproporphyrinogen III oxidase: B0W48_10140.
9. Protoporphyrinogen IX => Protoporphyrin. Reaction R03222 or R09489 or R12605.
10. Protoporphyrin => Heme. Protoporphyrin + Fe2+ <=> Heme + 2 H+ (R00310, EC 4.98.1.1). Catalysed by protoporphyrin/coproporphyrin ferrochelatase: B0W48_02325.

## Riboflavin biosynthesis, plants and bacteria, GTP => riboflavin/FMN/FAD (module M00125, complete in this genome)
1. GTP => 2,5-Diamino-6-(5-phospho-D-ribosylamino)pyrimidin-4(3H)-one. GTP + 4 H2O <=> Formate + 2,5-Diamino-6-(5-phospho-D-ribosylamino)pyrimidin-4(3H)-one + 2 Orthophosphate (R00425, EC 3.5.4.25). Catalysed by GTP cyclohydrolase II: B0W48_11230; 3,4-dihydroxy 2-butanone 4-phosphate synthase / GTP cyclohydrolase II: B0W48_04915.
2. 2,5-Diamino-6-(5-phospho-D-ribosylamino)pyrimidin-4(3H)-one => 5-Amino-6-(5'-phosphoribosylamino)uracil. 2,5-Diamino-6-(5-phospho-D-ribosylamino)pyrimidin-4(3H)-one + H2O <=> 5-Amino-6-(5'-phosphoribosylamino)uracil + Ammonia (R03459, EC 3.5.4.26). Catalysed by diaminohydroxyphosphoribosylaminopyrimidine deaminase / 5-amino-6-(5-phosphoribosylamino)uracil reductase: B0W48_04925.
3. 5-Amino-6-(5'-phosphoribosylamino)uracil => 5-Amino-6-(5'-phospho-D-ribitylamino)uracil. 5-Amino-6-(5'-phospho-D-ribitylamino)uracil + NADP+ <=> 5-Amino-6-(5'-phosphoribosylamino)uracil + NADPH + H+ (R03458, EC 1.1.1.193). Catalysed by diaminohydroxyphosphoribosylaminopyrimidine deaminase / 5-amino-6-(5-phosphoribosylamino)uracil reductase: B0W48_04925.
4. 5-Amino-6-(5'-phospho-D-ribitylamino)uracil => 5-Amino-6-(1-D-ribitylamino)uracil. 5-Amino-6-(5'-phospho-D-ribitylamino)uracil + H2O <=> 5-Amino-6-(1-D-ribitylamino)uracil + Orthophosphate (R07280, EC 3.1.3.104). Catalysed by FMN hydrolase / 5-amino-6-(5-phospho-D-ribitylamino)uracil phosphatase: B0W48_08730.
5. New starting compound: D-Ribulose 5-phosphate => L-3,4-Dihydroxybutan-2-one 4-phosphate. D-Ribulose 5-phosphate <=> L-3,4-Dihydroxybutan-2-one 4-phosphate + Formate (R07281, EC 4.1.99.12). Catalysed by 3,4-dihydroxy 2-butanone 4-phosphate synthase / GTP cyclohydrolase II: B0W48_04915.
6. 5-Amino-6-(1-D-ribitylamino)uracil + L-3,4-Dihydroxybutan-2-one 4-phosphate => 6,7-Dimethyl-8-(D-ribityl)lumazine. 5-Amino-6-(1-D-ribitylamino)uracil + L-3,4-Dihydroxybutan-2-one 4-phosphate <=> 6,7-Dimethyl-8-(D-ribityl)lumazine + 2 H2O + Orthophosphate (R04457, EC 2.5.1.78). Catalysed by 6,7-dimethyl-8-ribityllumazine synthase: B0W48_04910.
7. 6,7-Dimethyl-8-(D-ribityl)lumazine => Riboflavin. 2 6,7-Dimethyl-8-(D-ribityl)lumazine <=> Riboflavin + 5-Amino-6-(1-D-ribitylamino)uracil (R00066, EC 2.5.1.9). Catalysed by riboflavin synthase: B0W48_04920, B0W48_15560.
8. Riboflavin => FMN. ATP + Riboflavin <=> ADP + FMN (R00549, EC 2.7.1.26). Catalysed by riboflavin kinase / FMN adenylyltransferase: B0W48_20065.
9. FMN => FAD. ATP + FMN <=> Diphosphate + FAD (R00161, EC 2.7.7.2). Catalysed by riboflavin kinase / FMN adenylyltransferase: B0W48_20065.

## Ubiquinone biosynthesis, prokaryotes, chorismate (+ polyprenyl-PP) => ubiquinol (module M00117, complete in this genome)
1. Chorismate <=> 4-Hydroxybenzoate. 4-Hydroxybenzoate + Pyruvate <=> Chorismate (R01302, EC 4.1.3.40). Catalysed by chorismate lyase: B0W48_11695.
2. 4-Hydroxybenzoate + all-trans-Polyprenyl diphosphate => 4-Hydroxy-3-polyprenylbenzoate. all-trans-Polyprenyl diphosphate + 4-Hydroxybenzoate <=> 4-Hydroxy-3-polyprenylbenzoate + Diphosphate (R05000, EC 2.5.1.39). Catalysed by 4-hydroxybenzoate polyprenyltransferase: B0W48_11700.
3. 4-Hydroxy-3-polyprenylbenzoate => 2-Polyprenylphenol. 2-Polyprenylphenol + CO2 <=> 4-Hydroxy-3-polyprenylbenzoate (R04985, EC 4.1.1.98). Catalysed by 4-hydroxy-3-polyprenylbenzoate decarboxylase: B0W48_08810; flavin prenyltransferase: B0W48_11760.
4. 2-Polyprenylphenol => 2-Polyprenyl-6-hydroxyphenol. 2-Polyprenylphenol + NADPH + H+ + Oxygen <=> 2-Polyprenyl-6-hydroxyphenol + NADP+ + H2O (R08768, EC 1.14.13.240). Catalysed by 2-polyprenylphenol 6-hydroxylase: B0W48_11435.
5. 2-Polyprenyl-6-hydroxyphenol => 2-Polyprenyl-6-methoxyphenol. 2-Polyprenyl-6-hydroxyphenol + S-Adenosyl-L-methionine <=> 2-Polyprenyl-6-methoxyphenol + S-Adenosyl-L-homocysteine (R08769, EC 2.1.1.222). Catalysed by 2-polyprenyl-6-hydroxyphenyl methylase / 3-demethylubiquinone-9 3-methyltransferase: B0W48_17020.
6. 2-Polyprenyl-6-methoxyphenol => 2-Methoxy-6-all-trans-polyprenyl-1,4-benzoquinol. Reaction R12658.
7. 2-Methoxy-6-all-trans-polyprenyl-1,4-benzoquinol => 5-Methoxy-2-methyl-3-(all-trans-polyprenyl)benzene-1,4-diol. S-Adenosyl-L-methionine + 2-Methoxy-6-all-trans-polyprenyl-1,4-benzoquinol <=> S-Adenosyl-L-homocysteine + 5-Methoxy-2-methyl-3-(all-trans-polyprenyl)benzene-1,4-diol (R09737, EC 2.1.1.201). Catalysed by demethylmenaquinone methyltransferase / 2-methoxy-6-polyprenyl-1,4-benzoquinol methylase: B0W48_07610.
8. 5-Methoxy-2-methyl-3-(all-trans-polyprenyl)benzene-1,4-diol => 3-Demethylubiquinol. 5-Methoxy-2-methyl-3-(all-trans-polyprenyl)benzene-1,4-diol + Reduced acceptor + Oxygen <=> 3-Demethylubiquinol + Acceptor + H2O (R12067, EC 1.14.99.60). Catalysed by 3-demethoxyubiquinol 3-hydroxylase: B0W48_19260.
9. 3-Demethylubiquinol => Ubiquinol. S-Adenosyl-L-methionine + 3-Demethylubiquinol <=> S-Adenosyl-L-homocysteine + Ubiquinol (R12657, EC 2.1.1.64). Catalysed by 2-polyprenyl-6-hydroxyphenyl methylase / 3-demethylubiquinone-9 3-methyltransferase: B0W48_17020.

## Siroheme biosynthesis, glutamyl-tRNA => siroheme (module M00846, complete in this genome)
1. L-Glutamyl-tRNA(Glu) => (S)-4-Amino-5-oxopentanoate. Reaction R04109 (B0W48_19170), as in step 2 of module M00121.
2. (S)-4-Amino-5-oxopentanoate => 5-Aminolevulinate. Reaction R02272 (B0W48_03950, B0W48_12450), as in step 3 of module M00121.
3. 5-Aminolevulinate => Porphobilinogen. Reaction R00036 (B0W48_07655), as in step 4 of module M00121.
4. Porphobilinogen => Hydroxymethylbilane. Reaction R00084 (B0W48_08775), as in step 5 of module M00121.
5. Hydroxymethylbilane => Uroporphyrinogen III. Reaction R03165 (B0W48_08780), as in step 6 of module M00121.
6. Uroporphyrinogen III => Precorrin 2. 2 S-Adenosyl-L-methionine + Uroporphyrinogen III <=> 2 S-Adenosyl-L-homocysteine + Precorrin 2 (R03194, EC 2.1.1.107). Catalysed by uroporphyrin-III C-methyltransferase / precorrin-2 dehydrogenase / sirohydrochlorin ferrochelatase: B0W48_09575; uroporphyrinogen III methyltransferase / synthase: B0W48_08780.
7. Precorrin 2 => Sirohydrochlorin. Precorrin 2 + NAD+ <=> Sirohydrochlorin + NADH + H+ (R03947, EC 1.3.1.76). Catalysed by uroporphyrin-III C-methyltransferase / precorrin-2 dehydrogenase / sirohydrochlorin ferrochelatase: B0W48_09575.
8. Sirohydrochlorin => Siroheme. Siroheme + 2 H+ <=> Fe2+ + Sirohydrochlorin (R02864, EC 4.99.1.4). Catalysed by uroporphyrin-III C-methyltransferase / precorrin-2 dehydrogenase / sirohydrochlorin ferrochelatase: B0W48_09575.

## Tetrahydrofolate biosynthesis, GTP => THF (module M00126, complete in this genome)
1. GTP => Formamidopyrimidine nucleoside triphosphate. GTP + H2O <=> Formamidopyrimidine nucleoside triphosphate (R00428, EC 3.5.4.16). Catalysed by GTP cyclohydrolase IA: B0W48_08635; GTP cyclohydrolase IB: B0W48_11320.
2. Formamidopyrimidine nucleoside triphosphate => 2,5-Diaminopyrimidine nucleoside triphosphate. Formamidopyrimidine nucleoside triphosphate + H2O <=> 2,5-Diaminopyrimidine nucleoside triphosphate + Formate (R05046, EC 3.5.4.16). Catalysed by GTP cyclohydrolase IA: B0W48_08635; GTP cyclohydrolase IB: B0W48_11320.
3. 2,5-Diaminopyrimidine nucleoside triphosphate <=> 2,5-Diamino-6-(5'-triphosphoryl-3',4'-trihydroxy-2'-oxopentyl)-amino-4-oxopyrimidine (R05048, EC 3.5.4.16). Catalysed by GTP cyclohydrolase IA: B0W48_08635; GTP cyclohydrolase IB: B0W48_11320.
4. 2,5-Diamino-6-(5'-triphosphoryl-3',4'-trihydroxy-2'-oxopentyl)-amino-4-oxopyrimidine => 7,8-Dihydroneopterin 3'-triphosphate. 7,8-Dihydroneopterin 3'-triphosphate + H2O <=> 2,5-Diamino-6-(5'-triphosphoryl-3',4'-trihydroxy-2'-oxopentyl)-amino-4-oxopyrimidine (R04639, EC 3.5.4.16). Catalysed by GTP cyclohydrolase IA: B0W48_08635; GTP cyclohydrolase IB: B0W48_11320.
5. 7,8-Dihydroneopterin 3'-triphosphate => Dihydroneopterin phosphate. Reaction R04638.
6. Dihydroneopterin phosphate => 7,8-Dihydroneopterin. Reaction R04621.
- Alternative to steps 5-6: 7,8-Dihydroneopterin 3'-triphosphate => 7,8-Dihydroneopterin. 7,8-Dihydroneopterin 3'-triphosphate + 3 H2O <=> 7,8-Dihydroneopterin + 3 Orthophosphate (R04620, EC 3.1.3.1). Catalysed by alkaline phosphatase: B0W48_01290, B0W48_07860, B0W48_07865; alkaline phosphatase D: B0W48_06995, B0W48_14865.
7. 7,8-Dihydroneopterin => 6-(Hydroxymethyl)-7,8-dihydropterin. 7,8-Dihydroneopterin <=> Glycolaldehyde + 6-(Hydroxymethyl)-7,8-dihydropterin (R03504, EC 4.1.2.25). Catalysed by 7,8-dihydroneopterin aldolase/epimerase/oxygenase: B0W48_11740.
8. 6-(Hydroxymethyl)-7,8-dihydropterin => 6-Hydroxymethyl-7,8-dihydropterin diphosphate. ATP + 6-(Hydroxymethyl)-7,8-dihydropterin <=> AMP + 6-Hydroxymethyl-7,8-dihydropterin diphosphate (R03503, EC 2.7.6.3). Catalysed by 2-amino-4-hydroxy-6-hydroxymethyldihydropteridine diphosphokinase: B0W48_04465, B0W48_11745.
9. From the product of step 7: 6-(Hydroxymethyl)-7,8-dihydropterin => Dihydropteroate. 6-(Hydroxymethyl)-7,8-dihydropterin + 4-Aminobenzoate <=> Dihydropteroate + H2O (R03066, EC 2.5.1.15). Catalysed by dihydropteroate synthase: B0W48_19935.
10. From the product of step 8: 6-Hydroxymethyl-7,8-dihydropterin diphosphate => Dihydropteroate. 6-Hydroxymethyl-7,8-dihydropterin diphosphate + 4-Aminobenzoate <=> Diphosphate + Dihydropteroate (R03067, EC 2.5.1.15). Catalysed by dihydropteroate synthase: B0W48_19935.
11. Dihydropteroate => Dihydrofolate. ATP + Dihydropteroate + L-Glutamate <=> ADP + Orthophosphate + Dihydrofolate (R02237, EC 6.3.2.12, 6.3.2.17). Catalysed by dihydrofolate synthase / folylpolyglutamate synthase: B0W48_13300.
12. Dihydrofolate <=> Tetrahydrofolate. Tetrahydrofolate + NAD+ <=> Dihydrofolate + NADH + H+ (R00936, EC 1.5.1.3). Catalysed by dihydrofolate reductase: B0W48_10650. Alternatively: Tetrahydrofolate + NADP+ <=> Dihydrofolate + NADPH + H+ (R00939, EC 1.5.1.3). Catalysed by dihydrofolate reductase: B0W48_10650.

## Pyridoxal phosphate biosynthesis, erythrose-4P => pyridoxal-P (module M00124, complete in this genome)
1. D-Erythrose 4-phosphate <=> 4-Phospho-D-erythronate. D-Erythrose 4-phosphate + NAD+ + H2O <=> 4-Phospho-D-erythronate + NADH + H+ (R01825, EC 1.2.1.72). Catalysed by D-erythrose 4-phosphate dehydrogenase: gapA (B0W48_04510).
2. 4-Phospho-D-erythronate <=> 2-Oxo-3-hydroxy-4-phosphobutanoate. 4-Phospho-D-erythronate + NAD+ <=> 2-Oxo-3-hydroxy-4-phosphobutanoate + NADH + H+ (R04210, EC 1.1.1.290). Catalysed by erythronate-4-phosphate dehydrogenase: B0W48_13275.
3. 2-Oxo-3-hydroxy-4-phosphobutanoate <=> O-Phospho-4-hydroxy-L-threonine. O-Phospho-4-hydroxy-L-threonine + 2-Oxoglutarate <=> 2-Oxo-3-hydroxy-4-phosphobutanoate + L-Glutamate (R05085, EC 2.6.1.52). Catalysed by phosphoserine aminotransferase: B0W48_17010.
4. O-Phospho-4-hydroxy-L-threonine => 2-Amino-3-oxo-4-phosphonooxybutyrate. O-Phospho-4-hydroxy-L-threonine + NAD+ <=> 2-Amino-3-oxo-4-phosphonooxybutyrate + NADH + H+ (R05681, EC 1.1.1.262). Catalysed by 4-hydroxythreonine-4-phosphate dehydrogenase: B0W48_10680.
5. 2-Amino-3-oxo-4-phosphonooxybutyrate => 3-Amino-2-oxopropyl phosphate. 2-Amino-3-oxo-4-phosphonooxybutyrate <=> 3-Amino-2-oxopropyl phosphate + CO2 (R07406, EC 1.1.1.262). Catalysed by 4-hydroxythreonine-4-phosphate dehydrogenase: B0W48_10680.
6. 3-Amino-2-oxopropyl phosphate => Pyridoxine phosphate. 3-Amino-2-oxopropyl phosphate + 1-Deoxy-D-xylulose 5-phosphate <=> Pyridoxine phosphate + Orthophosphate + 2 H2O (R05838, EC 2.6.99.2). Catalysed by pyridoxine 5-phosphate synthase: B0W48_12135.
7. Pyridoxine phosphate => Pyridoxal phosphate. Pyridoxine phosphate + Oxygen <=> Hydrogen peroxide + Pyridoxal phosphate (R00278, EC 1.4.3.5). Catalysed by pyridoxamine 5'-phosphate oxidase: B0W48_04175.

## Pyrimidine ribonucleotide biosynthesis, UMP => UDP/UTP,CDP/CTP (module M00052, complete in this genome)
1. UMP <=> UDP. ATP + UMP <=> ADP + UDP (R00158, EC 2.7.4.22). Catalysed by uridylate kinase: B0W48_13515.
2. UDP <=> UTP. ATP + UDP <=> ADP + UTP (R00156, EC 2.7.4.6). Catalysed by nucleoside-diphosphate kinase: B0W48_02630.
3. UTP => CTP. ATP + UTP + Ammonia <=> ADP + Orthophosphate + CTP (R00571, EC 6.3.4.2). Catalysed by CTP synthase: pyrG (B0W48_12165). Alternatively: ATP + UTP + L-Glutamine + H2O <=> ADP + Orthophosphate + CTP + L-Glutamate (R00573, EC 6.3.4.2). Catalysed by CTP synthase: pyrG.
4. CTP <=> CDP. ATP + CDP <=> ADP + CTP (R00570, EC 2.7.4.6). Catalysed by nucleoside-diphosphate kinase: B0W48_02630.

## NAD biosynthesis, aspartate => quinolinate => NAD (module M00115, complete in this genome)
1. L-Aspartate => Iminoaspartate. L-Aspartate + Oxygen <=> Iminoaspartate + Hydrogen peroxide (R00481, EC 1.4.3.16). Catalysed by L-aspartate oxidase: B0W48_12085.
2. Iminoaspartate => Quinolinate. Quinolinate + 2 H2O + Orthophosphate <=> Iminoaspartate + Glycerone phosphate (R04292, EC 2.5.1.72). Catalysed by quinolinate synthase: B0W48_14825.
3. Quinolinate => Nicotinate D-ribonucleotide. Nicotinate D-ribonucleotide + Diphosphate + CO2 <=> Quinolinate + 5-Phospho-alpha-D-ribose 1-diphosphate (R03348, EC 2.4.2.19). Catalysed by nicotinate-nucleotide pyrophosphorylase (carboxylating): B0W48_10550.
4. Nicotinate D-ribonucleotide => Deamino-NAD+. ATP + Nicotinate D-ribonucleotide <=> Diphosphate + Deamino-NAD+ (R03005, EC 2.7.7.18). Catalysed by nicotinate-nucleotide adenylyltransferase: B0W48_19375.
5. Deamino-NAD+ => NAD+. ATP + Deamino-NAD+ + Ammonia <=> AMP + Diphosphate + NAD+ (R00189, EC 6.3.1.5). Catalysed by NAD+ synthase: B0W48_08645.

## Coenzyme A biosynthesis, pantothenate => CoA (module M00120, complete in this genome)
1. Pantothenate => D-4'-Phosphopantothenate. ATP + Pantothenate <=> ADP + D-4'-Phosphopantothenate (R03018, EC 2.7.1.33). Catalysed by type III pantothenate kinase: B0W48_07540.
2. D-4'-Phosphopantothenate => (R)-4'-Phosphopantothenoyl-L-cysteine. CTP + D-4'-Phosphopantothenate + L-Cysteine <=> CMP + Diphosphate + (R)-4'-Phosphopantothenoyl-L-cysteine (R04231, EC 6.3.2.5). Catalysed by phosphopantothenoylcysteine decarboxylase / phosphopantothenate---cysteine ligase: B0W48_05970.
3. (R)-4'-Phosphopantothenoyl-L-cysteine => Pantetheine 4'-phosphate. (R)-4'-Phosphopantothenoyl-L-cysteine <=> Pantetheine 4'-phosphate + CO2 (R03269, EC 4.1.1.36). Catalysed by phosphopantothenoylcysteine decarboxylase / phosphopantothenate---cysteine ligase: B0W48_05970.
4. Pantetheine 4'-phosphate => Dephospho-CoA. ATP + Pantetheine 4'-phosphate <=> Diphosphate + Dephospho-CoA (R03035, EC 2.7.7.3). Catalysed by pantetheine-phosphate adenylyltransferase: B0W48_04100.
5. Dephospho-CoA => CoA. ATP + Dephospho-CoA <=> ADP + CoA (R00130, EC 2.7.1.24). Catalysed by dephospho-CoA kinase: B0W48_10530.

## Biotin biosynthesis, pimeloyl-ACP/CoA => biotin (module M00123, complete in this genome)
1. Pimeloyl-[acyl-carrier protein] => 8-Amino-7-oxononanoate. Pimeloyl-[acyl-carrier protein] + L-Alanine <=> 8-Amino-7-oxononanoate + Acyl-carrier protein + CO2 (R10124, EC 2.3.1.47). Catalysed by 8-amino-7-oxononanoate synthase: B0W48_16365.
2. New starting compound: Pimeloyl-CoA => 8-Amino-7-oxononanoate. Pimeloyl-CoA + L-Alanine <=> 8-Amino-7-oxononanoate + CoA + CO2 (R03210, EC 2.3.1.47). Catalysed by 8-amino-7-oxononanoate synthase: B0W48_16365.
3. 8-Amino-7-oxononanoate => 7,8-Diaminononanoate. S-Adenosyl-L-methionine + 8-Amino-7-oxononanoate <=> S-Adenosyl-4-methylthio-2-oxobutanoate + 7,8-Diaminononanoate (R03231, EC 2.6.1.62). Catalysed by adenosylmethionine---8-amino-7-oxononanoate aminotransferase: B0W48_16355.
4. 7,8-Diaminononanoate => Dethiobiotin. ATP + 7,8-Diaminononanoate + CO2 <=> ADP + Orthophosphate + Dethiobiotin (R03182, EC 6.3.3.3). Catalysed by dethiobiotin synthetase: B0W48_16375.
5. Dethiobiotin => Biotin. Dethiobiotin + Sulfur donor + 2 S-Adenosyl-L-methionine + 2 e- + 2 H+ <=> Biotin + 2 L-Methionine + 2 5'-Deoxyadenosine (R01078, EC 2.8.1.6). Catalysed by biotin synthase: B0W48_16360.

## Adenine ribonucleotide biosynthesis, IMP => ADP,ATP (module M00049, complete in this genome)
1. IMP => N6-(1,2-Dicarboxyethyl)-AMP. GTP + IMP + L-Aspartate <=> GDP + Orthophosphate + N6-(1,2-Dicarboxyethyl)-AMP (R01135, EC 6.3.4.4). Catalysed by adenylosuccinate synthase: B0W48_09890.
2. N6-(1,2-Dicarboxyethyl)-AMP => AMP. N6-(1,2-Dicarboxyethyl)-AMP <=> Fumarate + AMP (R01083, EC 4.3.2.2). Catalysed by adenylosuccinate lyase: B0W48_15840.
3. AMP => ADP. ATP + AMP <=> 2 ADP (R00127, EC 2.7.4.3). Catalysed by adenylate kinase: B0W48_15390.
4. ADP => ATP. ATP + NDP <=> ADP + Nucleoside triphosphate (R00331, EC 2.7.4.6). Catalysed by nucleoside-diphosphate kinase: B0W48_02630.

## Lipoic acid biosynthesis, plants and bacteria, octanoyl-ACP => dihydrolipoyl-E2/H (module M00881, complete in this genome)
1. Octanoyl-[acp] => [Lipoyl-carrier protein E2]-N6-octanoyl-L-lysine. Octanoyl-[acp] + Lipoyl-carrier protein E2 <=> [Lipoyl-carrier protein E2]-N6-octanoyl-L-lysine + Acyl-carrier protein (R12427, EC 2.3.1.181). Catalysed by lipoyl(octanoyl) transferase: B0W48_19415.
